Pathway: Biosynthesis of amino acids - Exiguobacterium sp. AT1b
KEGG pathway eat01230
Organism: Exiguobacterium sp. AT1b (Prokaryotes > Bacteria > Bacilli > Exiguobacterium)
The steps and any description are KEGG's general ones. This genome's genes are matched to them by orthology.
Class: Pathway map

This map presents a modular architecture of the biosynthesis pathways of twenty amino acids, which may be viewed as consisting of the core part and its extensions. The core part is the KEGG module for conversion of three-carbon compounds from glyceraldehyde-3P to pyruvate, together with the pathways around serine and glycine. This KEGG module is the most conserved one in the KEGG MODULE database and is found in almost all the completely sequenced genomes. The extensions are the pathways containing the reaction modules RM001, RM033, RM032, and RM002 for biosynthesis of branched-chain amino acids (left) and basic amino acids (bottom), and the pathways for biosynthesis of histidine and aromatic amino acids (top right). It is interesting to note that the so-called essential amino acids that cannot be synthesized in human and other organisms generally appear in these extensions. Furthermore, the bottom extension of basic amino acids appears to be most divergent containing multiple pathways for lysine biosynthesis and multiple gene sets for arginine biosynthesis.

Histidine biosynthesis, PRPP => histidine (module M00026, complete in this genome)
1. 5-Phospho-alpha-D-ribose 1-diphosphate => 1-(5-Phospho-D-ribosyl)-ATP. 1-(5-Phospho-D-ribosyl)-ATP + Diphosphate <=> ATP + 5-Phospho-alpha-D-ribose 1-diphosphate (R01071, EC 2.4.2.17). Catalysed by ATP phosphoribosyltransferase: EAT1b_0082; ATP phosphoribosyltransferase regulatory subunit: EAT1b_0081.
2. 1-(5-Phospho-D-ribosyl)-ATP => Phosphoribosyl-AMP. 1-(5-Phospho-D-ribosyl)-ATP + H2O <=> Phosphoribosyl-AMP + Diphosphate (R04035, EC 3.6.1.31). Catalysed by phosphoribosyl-ATP pyrophosphohydrolase: EAT1b_0090; phosphoribosyl-AMP cyclohydrolase / phosphoribosyl-ATP pyrophosphohydrolase: EAT1b_0089.
3. Phosphoribosyl-AMP => 5-(5-Phospho-D-ribosylaminoformimino)-1-(5-phosphoribosyl)-imidazole-4-carboxamide. Phosphoribosyl-AMP + H2O <=> 5-(5-Phospho-D-ribosylaminoformimino)-1-(5-phosphoribosyl)-imidazole-4-carboxamide (R04037, EC 3.5.4.19). Catalysed by phosphoribosyl-AMP cyclohydrolase / phosphoribosyl-ATP pyrophosphohydrolase: EAT1b_0089.
4. 5-(5-Phospho-D-ribosylaminoformimino)-1-(5-phosphoribosyl)-imidazole-4-carboxamide <=> N-(5'-Phospho-D-1'-ribulosylformimino)-5-amino-1-(5''-phospho-D-ribosyl)-4-imidazolecarboxamide (R04640, EC 5.3.1.16). Catalysed by phosphoribosylformimino-5-aminoimidazole carboxamide ribotide isomerase: EAT1b_0087.
5. N-(5'-Phospho-D-1'-ribulosylformimino)-5-amino-1-(5''-phospho-D-ribosyl)-4-imidazolecarboxamide => D-erythro-1-(Imidazol-4-yl)glycerol 3-phosphate. N-(5'-Phospho-D-1'-ribulosylformimino)-5-amino-1-(5''-phospho-D-ribosyl)-4-imidazolecarboxamide + L-Glutamine <=> D-erythro-1-(Imidazol-4-yl)glycerol 3-phosphate + 1-(5'-Phosphoribosyl)-5-amino-4-imidazolecarboxamide + L-Glutamate (R04558, EC 4.3.2.10). Catalysed by imidazole glycerol-phosphate synthase subunit HisF: EAT1b_0088; imidazole glycerol-phosphate synthase subunit HisH: EAT1b_0086.
6. D-erythro-1-(Imidazol-4-yl)glycerol 3-phosphate => 3-(Imidazol-4-yl)-2-oxopropyl phosphate. D-erythro-1-(Imidazol-4-yl)glycerol 3-phosphate <=> 3-(Imidazol-4-yl)-2-oxopropyl phosphate + H2O (R03457, EC 4.2.1.19). Catalysed by imidazoleglycerol-phosphate dehydratase: EAT1b_0085.
7. 3-(Imidazol-4-yl)-2-oxopropyl phosphate => L-Histidinol phosphate. L-Histidinol phosphate + 2-Oxoglutarate <=> 3-(Imidazol-4-yl)-2-oxopropyl phosphate + L-Glutamate (R03243, EC 2.6.1.9). Catalysed by histidinol-phosphate aminotransferase: EAT1b_0084, EAT1b_0093.
8. L-Histidinol phosphate => L-Histidinol. L-Histidinol phosphate + H2O <=> L-Histidinol + Orthophosphate (R03013, EC 3.1.3.15). Catalysed by histidinol-phosphatase (PHP family): EAT1b_0080.
9. L-Histidinol => L-Histidinal. L-Histidinol + NAD+ <=> L-Histidinal + NADH + H+ (R03012, EC 1.1.1.23). Catalysed by histidinol dehydrogenase: EAT1b_0083.
10. L-Histidinal => L-Histidine. L-Histidinal + H2O + NAD+ <=> L-Histidine + NADH + H+ (R01163, EC 1.1.1.23). Catalysed by histidinol dehydrogenase: EAT1b_0083.

Shikimate pathway, phosphoenolpyruvate + erythrose-4P => chorismate (module M00022, complete in this genome)
1. Phosphoenolpyruvate + D-Erythrose 4-phosphate => 2-Dehydro-3-deoxy-D-arabino-heptonate 7-phosphate. Phosphoenolpyruvate + D-Erythrose 4-phosphate + H2O <=> 2-Dehydro-3-deoxy-D-arabino-heptonate 7-phosphate + Orthophosphate (R01826, EC 2.5.1.54). Catalysed by 3-deoxy-7-phosphoheptulonate synthase / chorismate mutase: EAT1b_0700.
2. 2-Dehydro-3-deoxy-D-arabino-heptonate 7-phosphate => 3-Dehydroquinate. 2-Dehydro-3-deoxy-D-arabino-heptonate 7-phosphate <=> 3-Dehydroquinate + Orthophosphate (R03083, EC 4.2.3.4). Catalysed by 3-dehydroquinate synthase: EAT1b_2999.
3. 3-Dehydroquinate => 3-Dehydroshikimate. 3-Dehydroquinate <=> 3-Dehydroshikimate + H2O (R03084, EC 4.2.1.10). Catalysed by 3-dehydroquinate dehydratase II: EAT1b_0528.
4. 3-Dehydroshikimate => Shikimate. Shikimate + NADP+ <=> 3-Dehydroshikimate + NADPH + H+ (R02413, EC 1.1.1.25). Catalysed by shikimate dehydrogenase: EAT1b_2517.
5. Shikimate => Shikimate 3-phosphate. ATP + Shikimate <=> ADP + Shikimate 3-phosphate (R02412, EC 2.7.1.71). Catalysed by shikimate kinase: EAT1b_0538.
6. Shikimate 3-phosphate => 5-O-(1-Carboxyvinyl)-3-phosphoshikimate. Phosphoenolpyruvate + Shikimate 3-phosphate <=> Orthophosphate + 5-O-(1-Carboxyvinyl)-3-phosphoshikimate (R03460, EC 2.5.1.19). Catalysed by 3-phosphoshikimate 1-carboxyvinyltransferase: EAT1b_3000.
7. 5-O-(1-Carboxyvinyl)-3-phosphoshikimate => Chorismate. 5-O-(1-Carboxyvinyl)-3-phosphoshikimate <=> Chorismate + Orthophosphate (R01714, EC 4.2.3.5). Catalysed by chorismate synthase: EAT1b_2998.

Glycolysis, core module involving three-carbon compounds (module M00002, complete in this genome)
1. Glycerone phosphate <=> D-Glyceraldehyde 3-phosphate. D-Glyceraldehyde 3-phosphate <=> Glycerone phosphate (R01015, EC 5.3.1.1). Catalysed by triosephosphate isomerase (TIM): EAT1b_0862.
2. D-Glyceraldehyde 3-phosphate <=> 3-Phospho-D-glyceroyl phosphate. D-Glyceraldehyde 3-phosphate + Orthophosphate + NAD+ <=> 3-Phospho-D-glyceroyl phosphate + NADH + H+ (R01061, EC 1.2.1.12, 1.2.1.59). Catalysed by glyceraldehyde 3-phosphate dehydrogenase (phosphorylating): EAT1b_0864; glyceraldehyde-3-phosphate dehydrogenase (NAD(P)+) (phosphorylating): EAT1b_0658. Alternatively: D-Glyceraldehyde 3-phosphate + Orthophosphate + NADP+ <=> 3-Phospho-D-glyceroyl phosphate + NADPH + H+ (R01063, EC 1.2.1.59). Catalysed by glyceraldehyde-3-phosphate dehydrogenase (NAD(P)+) (phosphorylating): EAT1b_0658.
3. 3-Phospho-D-glyceroyl phosphate <=> 3-Phospho-D-glycerate. ATP + 3-Phospho-D-glycerate <=> ADP + 3-Phospho-D-glyceroyl phosphate (R01512, EC 2.7.2.3). Catalysed by phosphoglycerate kinase: EAT1b_0863.
4. 3-Phospho-D-glycerate <=> 2-Phospho-D-glycerate. 2-Phospho-D-glycerate <=> 3-Phospho-D-glycerate (R01518, EC 5.4.2.11, 5.4.2.12). Catalysed by 2,3-bisphosphoglycerate-dependent phosphoglycerate mutase: EAT1b_0417, EAT1b_1790; 2,3-bisphosphoglycerate-independent phosphoglycerate mutase: EAT1b_0861.
5. 2-Phospho-D-glycerate <=> Phosphoenolpyruvate. 2-Phospho-D-glycerate <=> Phosphoenolpyruvate + H2O (R00658, EC 4.2.1.11). Catalysed by enolase 1/2/3: EAT1b_0860.
6. Phosphoenolpyruvate => Pyruvate. ATP + Pyruvate <=> ADP + Phosphoenolpyruvate (R00200, EC 2.7.1.40). Catalysed by pyruvate kinase: EAT1b_0669.

Tryptophan biosynthesis, chorismate => tryptophan (module M00023, complete in this genome)
1. Chorismate => Anthranilate. Chorismate + Ammonia <=> Anthranilate + Pyruvate + H2O (R00985, EC 4.1.3.27). Catalysed by anthranilate synthase component I: EAT1b_1116; anthranilate synthase component II: EAT1b_1117. Alternatively: Chorismate + L-Glutamine <=> Anthranilate + Pyruvate + L-Glutamate (R00986, EC 4.1.3.27). Catalysed by anthranilate synthase component I: EAT1b_1116; anthranilate synthase component II: EAT1b_1117.
2. Anthranilate => N-(5-Phospho-D-ribosyl)anthranilate. N-(5-Phospho-D-ribosyl)anthranilate + Diphosphate <=> Anthranilate + 5-Phospho-alpha-D-ribose 1-diphosphate (R01073, EC 2.4.2.18). Catalysed by anthranilate phosphoribosyltransferase: EAT1b_1453.
3. N-(5-Phospho-D-ribosyl)anthranilate <=> 1-(2-Carboxyphenylamino)-1-deoxy-D-ribulose 5-phosphate (R03509, EC 5.3.1.24). Catalysed by phosphoribosylanthranilate isomerase: EAT1b_1451.
4. 1-(2-Carboxyphenylamino)-1-deoxy-D-ribulose 5-phosphate => Indoleglycerol phosphate. 1-(2-Carboxyphenylamino)-1-deoxy-D-ribulose 5-phosphate <=> Indoleglycerol phosphate + CO2 + H2O (R03508, EC 4.1.1.48). Catalysed by indole-3-glycerol phosphate synthase: EAT1b_1452.
5. Indoleglycerol phosphate => L-Tryptophan. L-Serine + Indoleglycerol phosphate <=> L-Tryptophan + D-Glyceraldehyde 3-phosphate + H2O (R02722, EC 4.2.1.20). Catalysed by tryptophan synthase alpha chain: EAT1b_1449; tryptophan synthase beta chain: EAT1b_1450.

Cysteine biosynthesis, methionine => cysteine (module M00609, complete in this genome)
1. L-Methionine => S-Adenosyl-L-methionine. Orthophosphate + Diphosphate + S-Adenosyl-L-methionine <=> ATP + L-Methionine + H2O (R00177, EC 2.5.1.6). Catalysed by S-adenosylmethionine synthetase: EAT1b_0742.
2. S-Adenosyl-L-methionine <=> S-Adenosyl-L-homocysteine (R10404, EC 2.1.1.-). Catalysed by putative AdoMet-dependent methyltransferase: EAT1b_0611.
3. S-Adenosyl-L-homocysteine => S-Ribosyl-L-homocysteine. S-Adenosyl-L-homocysteine + H2O <=> S-Ribosyl-L-homocysteine + Adenine (R00194, EC 3.2.2.9). Catalysed by adenosylhomocysteine nucleosidase: EAT1b_2730.
4. S-Ribosyl-L-homocysteine => L-Homocysteine. S-Ribosyl-L-homocysteine <=> (S)-4,5-Dihydroxypentane-2,3-dione + L-Homocysteine (R01291, EC 4.4.1.21). Catalysed by S-ribosylhomocysteine lyase: EAT1b_0610.
5. L-Homocysteine => L-Cystathionine. O-Acetyl-L-serine + L-Homocysteine <=> L-Cystathionine + Acetate (R10305, EC 2.5.1.134). Catalysed by cystathionine beta-synthase (O-acetyl-L-serine): EAT1b_0609.
6. L-Cystathionine => L-Cysteine. L-Cystathionine + H2O <=> L-Cysteine + Ammonia + 2-Oxobutanoate (R01001, EC 4.4.1.1). Catalysed by cystathionine gamma-lyase / homocysteine desulfhydrase: EAT1b_0608.

Ornithine biosynthesis, glutamate => ornithine (module M00028, complete in this genome)
1. L-Glutamate => N-Acetyl-L-glutamate. Acetyl-CoA + L-Glutamate <=> CoA + N-Acetyl-L-glutamate (R00259, EC 2.3.1.1). Catalysed by glutamate N-acetyltransferase / amino-acid N-acetyltransferase: EAT1b_2065.
2. N-Acetyl-L-glutamate => N-Acetyl-L-glutamate 5-phosphate. ATP + N-Acetyl-L-glutamate <=> ADP + N-Acetyl-L-glutamate 5-phosphate (R02649, EC 2.7.2.8). Catalysed by acetylglutamate kinase: EAT1b_2066.
3. N-Acetyl-L-glutamate 5-phosphate => N-Acetyl-L-glutamate 5-semialdehyde. N-Acetyl-L-glutamate 5-semialdehyde + Orthophosphate + NADP+ <=> N-Acetyl-L-glutamate 5-phosphate + NADPH + H+ (R03443, EC 1.2.1.38). Catalysed by N-acetyl-gamma-glutamyl-phosphate reductase: EAT1b_2064.
4. N-Acetyl-L-glutamate 5-semialdehyde => N-Acetylornithine. N-Acetylornithine + 2-Oxoglutarate <=> N-Acetyl-L-glutamate 5-semialdehyde + L-Glutamate (R02283, EC 2.6.1.11). Catalysed by acetylornithine/N-succinyldiaminopimelate aminotransferase: EAT1b_2067.
5. N-Acetylornithine => L-Ornithine. N-Acetylornithine + L-Glutamate <=> L-Ornithine + N-Acetyl-L-glutamate (R02282, EC 2.3.1.35). Catalysed by glutamate N-acetyltransferase / amino-acid N-acetyltransferase: EAT1b_2065.

Pentose phosphate pathway, non-oxidative phase, fructose-6P => ribose-5P (module M00007, complete in this genome)
1. D-Fructose 6-phosphate + D-Glyceraldehyde 3-phosphate <=> D-Erythrose 4-phosphate + D-Xylulose 5-phosphate (R01067, EC 2.2.1.1). Catalysed by transketolase: EAT1b_0404.
2. D-Erythrose 4-phosphate + D-Fructose 6-phosphate <=> Sedoheptulose 7-phosphate + D-Glyceraldehyde 3-phosphate. Sedoheptulose 7-phosphate + D-Glyceraldehyde 3-phosphate <=> D-Erythrose 4-phosphate + D-Fructose 6-phosphate (R08575, EC 2.2.1.2). Catalysed by transaldolase: EAT1b_1348.
3. Sedoheptulose 7-phosphate + D-Glyceraldehyde 3-phosphate <=> D-Ribose 5-phosphate + D-Xylulose 5-phosphate (R01641, EC 2.2.1.1). Catalysed by transketolase: EAT1b_0404.
4. D-Xylulose 5-phosphate <=> D-Ribulose 5-phosphate. D-Ribulose 5-phosphate <=> D-Xylulose 5-phosphate (R01529, EC 5.1.3.1). Catalysed by ribulose-phosphate 3-epimerase: EAT1b_2873.
5. D-Ribulose 5-phosphate <=> D-Ribose 5-phosphate. D-Ribose 5-phosphate <=> D-Ribulose 5-phosphate (R01056, EC 5.3.1.6). Catalysed by ribose 5-phosphate isomerase B: EAT1b_1334.

Citrate cycle, first carbon oxidation, oxaloacetate => 2-oxoglutarate (module M00010, complete in this genome)
1. Oxaloacetate + Acetyl-CoA => Citrate. Citrate + CoA <=> Acetyl-CoA + H2O + Oxaloacetate (R00351, EC 2.3.3.1). Catalysed by citrate synthase: EAT1b_0667.
2. Citrate => Isocitrate. Citrate <=> cis-Aconitate + H2O (R01325, EC 4.2.1.3). Catalysed by aconitate hydratase: EAT1b_0393. Then: Isocitrate <=> cis-Aconitate + H2O (R01900, EC 4.2.1.3). Catalysed by aconitate hydratase: EAT1b_0393. Alternatively: Citrate <=> Isocitrate (R01324, EC 4.2.1.3). Catalysed by aconitate hydratase: EAT1b_0393.
3. Isocitrate => 2-Oxoglutarate. Isocitrate + NADP+ <=> Oxalosuccinate + NADPH + H+ (R01899, EC 1.1.1.42). Catalysed by isocitrate dehydrogenase: EAT1b_0666. Then: Oxalosuccinate <=> 2-Oxoglutarate + CO2 (R00268, EC 1.1.1.42). Catalysed by isocitrate dehydrogenase: EAT1b_0666. Alternatively: Isocitrate + NADP+ <=> 2-Oxoglutarate + CO2 + NADPH + H+ (R00267, EC 1.1.1.42). Catalysed by isocitrate dehydrogenase: EAT1b_0666.

Arginine biosynthesis, ornithine => arginine (module M00844, complete in this genome)
1. Carbamoyl phosphate + L-Ornithine => L-Citrulline. Carbamoyl phosphate + L-Ornithine <=> Orthophosphate + L-Citrulline (R01398, EC 2.1.3.3). Catalysed by ornithine carbamoyltransferase: EAT1b_1476, EAT1b_2070.
2. L-Citrulline + L-Aspartate => N-(L-Arginino)succinate. ATP + L-Citrulline + L-Aspartate <=> AMP + Diphosphate + N-(L-Arginino)succinate (R01954, EC 6.3.4.5). Catalysed by argininosuccinate synthase: EAT1b_0368.
3. N-(L-Arginino)succinate => L-Arginine + Fumarate. N-(L-Arginino)succinate <=> Fumarate + L-Arginine (R01086, EC 4.3.2.1). Catalysed by argininosuccinate lyase: EAT1b_0369.

Cysteine biosynthesis, serine => cysteine (module M00021, complete in this genome)
1. L-Serine => O-Acetyl-L-serine. L-Serine + Acetyl-CoA <=> O-Acetyl-L-serine + CoA (R00586, EC 2.3.1.30). Catalysed by serine O-acetyltransferase: EAT1b_1655.
2. O-Acetyl-L-serine + Hydrogen sulfide => L-Cysteine. O-Acetyl-L-serine + Hydrogen sulfide <=> L-Cysteine + Acetate (R00897, EC 2.5.1.47). Catalysed by cysteine synthase: EAT1b_1673.

Lysine biosynthesis, succinyl-DAP pathway, aspartate => lysine (module M00016, partly present)
1. L-Aspartate => 4-Phospho-L-aspartate. ATP + L-Aspartate <=> ADP + 4-Phospho-L-aspartate (R00480, EC 2.7.2.4). Catalysed by aspartate kinase: EAT1b_2260.
2. 4-Phospho-L-aspartate => L-Aspartate 4-semialdehyde. L-Aspartate 4-semialdehyde + Orthophosphate + NADP+ <=> 4-Phospho-L-aspartate + NADPH + H+ (R02291, EC 1.2.1.11). Catalysed by aspartate-semialdehyde dehydrogenase: EAT1b_2261.
3. L-Aspartate 4-semialdehyde => (2S,4S)-4-Hydroxy-2,3,4,5-tetrahydrodipicolinate. L-Aspartate 4-semialdehyde + Pyruvate <=> (2S,4S)-4-Hydroxy-2,3,4,5-tetrahydrodipicolinate + H2O (R10147, EC 4.3.3.7). Catalysed by 4-hydroxy-tetrahydrodipicolinate synthase: EAT1b_2262.
4. (2S,4S)-4-Hydroxy-2,3,4,5-tetrahydrodipicolinate => 2,3,4,5-Tetrahydrodipicolinate. 2,3,4,5-Tetrahydrodipicolinate + NAD+ + H2O <=> (2S,4S)-4-Hydroxy-2,3,4,5-tetrahydrodipicolinate + NADH + H+ (R04198, EC 1.17.1.8). Catalysed by 4-hydroxy-tetrahydrodipicolinate reductase: EAT1b_2263. Alternatively: 2,3,4,5-Tetrahydrodipicolinate + NADP+ + H2O <=> (2S,4S)-4-Hydroxy-2,3,4,5-tetrahydrodipicolinate + NADPH + H+ (R04199, EC 1.17.1.8). Catalysed by 4-hydroxy-tetrahydrodipicolinate reductase: EAT1b_2263.
5. 2,3,4,5-Tetrahydrodipicolinate => N-Succinyl-2-L-amino-6-oxoheptanedioate. Succinyl-CoA + 2,3,4,5-Tetrahydrodipicolinate + H2O <=> CoA + N-Succinyl-2-L-amino-6-oxoheptanedioate (R04365, EC 2.3.1.117). Catalysed by 2,3,4,5-tetrahydropyridine-2,6-dicarboxylate N-succinyltransferase: EAT1b_2264.
6. N-Succinyl-2-L-amino-6-oxoheptanedioate => N-Succinyl-LL-2,6-diaminoheptanedioate. N-Succinyl-LL-2,6-diaminoheptanedioate + 2-Oxoglutarate <=> N-Succinyl-2-L-amino-6-oxoheptanedioate + L-Glutamate (R04475, EC 2.6.1.17). Catalysed by acetylornithine/N-succinyldiaminopimelate aminotransferase: EAT1b_2067.
7. N-Succinyl-LL-2,6-diaminoheptanedioate => LL-2,6-Diaminoheptanedioate. N-Succinyl-LL-2,6-diaminoheptanedioate + H2O <=> Succinate + LL-2,6-Diaminoheptanedioate (R02734, EC 3.5.1.18). Catalysed by succinyl-diaminopimelate desuccinylase: EAT1b_0725.
8. LL-2,6-Diaminoheptanedioate => meso-2,6-Diaminoheptanedioate. Reaction R02735. No gene is listed for this step.
9. meso-2,6-Diaminoheptanedioate => L-Lysine. meso-2,6-Diaminoheptanedioate <=> L-Lysine + CO2 (R00451, EC 4.1.1.20). Catalysed by diaminopimelate decarboxylase: EAT1b_2267.

Serine biosynthesis, glycerate-3P => serine (module M00020, partly present)
1. 3-Phospho-D-glycerate <=> 3-Phosphonooxypyruvate. 3-Phospho-D-glycerate + NAD+ <=> 3-Phosphonooxypyruvate + NADH + H+ (R01513, EC 1.1.1.95). Catalysed by D-3-phosphoglycerate dehydrogenase / 2-oxoglutarate reductase: EAT1b_0622.
2. 3-Phosphonooxypyruvate <=> O-Phospho-L-serine. O-Phospho-L-serine + 2-Oxoglutarate <=> 3-Phosphonooxypyruvate + L-Glutamate (R04173, EC 2.6.1.52). Catalysed by phosphoserine aminotransferase: EAT1b_0623.
3. O-Phospho-L-serine => L-Serine. Reaction R00582. No gene is listed for this step.

Further reactions
  3-Methyl-2-oxobutanoic acid <=> L-Valine. L-Valine + 2-Oxoglutarate <=> 3-Methyl-2-oxobutanoic acid + L-Glutamate (R01214, EC 2.6.1.42). Catalysed by branched-chain amino acid aminotransferase: EAT1b_2265.
  (S)-3-Methyl-2-oxopentanoic acid <=> L-Isoleucine. L-Isoleucine + 2-Oxoglutarate <=> (S)-3-Methyl-2-oxopentanoic acid + L-Glutamate (R02199, EC 2.6.1.42). Catalysed by branched-chain amino acid aminotransferase: EAT1b_2265.
  N6-Acetyl-LL-2,6-diaminoheptanedioate => LL-2,6-Diaminoheptanedioate. N6-Acetyl-LL-2,6-diaminoheptanedioate + H2O <=> Acetate + LL-2,6-Diaminoheptanedioate (R02733, EC 3.5.1.47). Catalysed by N-acetyldiaminopimelate deacetylase: EAT1b_2776.
  L-Cystathionine => L-Homocysteine. L-Cystathionine + H2O <=> L-Homocysteine + Ammonia + Pyruvate (R01286, EC 4.4.1.13). Catalysed by cysteine-S-conjugate beta-lyase: EAT1b_0284.
  L-Arginine => L-Ornithine + Urea. L-Arginine + H2O <=> L-Ornithine + Urea (R00551, EC 3.5.3.1). Catalysed by arginase: EAT1b_1596.
  D-Fructose 6-phosphate <=> D-Fructose 1,6-bisphosphate. ATP + D-Fructose 6-phosphate <=> ADP + D-Fructose 1,6-bisphosphate (R00756, EC 2.7.1.11). Catalysed by 6-phosphofructokinase 1: EAT1b_0670.
  (S)-1-Pyrroline-5-carboxylate => L-Proline. L-Proline + NADP+ <=> (S)-1-Pyrroline-5-carboxylate + NADPH + H+ (R01251, EC 1.5.1.2). Catalysed by pyrroline-5-carboxylate reductase: EAT1b_2295.
  Chorismate <=> Prephenate (R01715, EC 5.4.99.5). Catalysed by 3-deoxy-7-phosphoheptulonate synthase / chorismate mutase: EAT1b_0700.
  Phenylpyruvate => L-Phenylalanine. L-Phenylalanine + 2-Oxoglutarate <=> Phenylpyruvate + L-Glutamate (R00694, EC 2.6.1.1, 2.6.1.9). Catalysed by aspartate aminotransferase: EAT1b_3021; histidinol-phosphate aminotransferase: EAT1b_0084, EAT1b_0093.
  3-(4-Hydroxyphenyl)pyruvate => L-Tyrosine. L-Tyrosine + 2-Oxoglutarate <=> 3-(4-Hydroxyphenyl)pyruvate + L-Glutamate (R00734, EC 2.6.1.1, 2.6.1.9). Catalysed by aspartate aminotransferase: EAT1b_3021; histidinol-phosphate aminotransferase: EAT1b_0084, EAT1b_0093.
  D-Ribose 5-phosphate => 5-Phospho-alpha-D-ribose 1-diphosphate. ATP + D-Ribose 5-phosphate <=> AMP + 5-Phospho-alpha-D-ribose 1-diphosphate (R01049, EC 2.7.6.1). Catalysed by ribose-phosphate pyrophosphokinase: EAT1b_1687.
  Pyruvate => Oxaloacetate. ATP + Pyruvate + HCO3- <=> ADP + Orthophosphate + Oxaloacetate (R00344, EC 6.4.1.1). Catalysed by pyruvate carboxylase: EAT1b_2805.
  L-Aspartate <=> Oxaloacetate. L-Aspartate + 2-Oxoglutarate <=> Oxaloacetate + L-Glutamate (R00355, EC 2.6.1.1). Catalysed by aspartate aminotransferase: EAT1b_3021.
  L-Aspartate => L-Asparagine. ATP + L-Aspartate + Ammonia <=> AMP + Diphosphate + L-Asparagine (R00483, EC 6.3.1.1). Catalysed by aspartate--ammonia ligase: EAT1b_2325.
  L-Glutamate => L-Glutamine. ATP + L-Glutamate + Ammonia <=> ADP + Orthophosphate + L-Glutamine (R00253, EC 6.3.1.2). Catalysed by glutamine synthetase: EAT1b_0300, EAT1b_0411.
  L-Glutamine => L-Glutamate. 2 L-Glutamate + NADP+ <=> L-Glutamine + 2-Oxoglutarate + NADPH + H+ (R00114, EC 1.4.1.13). Catalysed by glutamate synthase (NADPH) large chain: EAT1b_0150; glutamate synthase (NADPH) small chain: EAT1b_0151.
  Glycine <=> L-Serine. 5,10-Methylenetetrahydrofolate + Glycine + H2O <=> Tetrahydrofolate + L-Serine (R00945, EC 2.1.2.1). Catalysed by glycine hydroxymethyltransferase: EAT1b_1325.
  L-Serine => Pyruvate. L-Serine <=> Pyruvate + Ammonia (R00220, EC 4.3.1.17). Catalysed by L-serine dehydratase: EAT1b_2879, EAT1b_2880.
  (S)-1-Pyrroline-5-carboxylate => L-Proline. L-Proline + NAD+ <=> (S)-1-Pyrroline-5-carboxylate + NADH + H+ (R01248, EC 1.5.1.2). Catalysed by pyrroline-5-carboxylate reductase: EAT1b_2295.
  O-Phospho-L-serine => L-Cysteine. O-Phospho-L-serine + Hydrogen sulfide <=> L-Cysteine + Orthophosphate (R07274, EC 2.5.1.47). Catalysed by cysteine synthase: EAT1b_1673.
  L-Phenylalanine => L-Tyrosine. Tetrahydrobiopterin + L-Phenylalanine + Oxygen <=> Dihydrobiopterin + L-Tyrosine + H2O (R01795, EC 1.14.16.1). Catalysed by phenylalanine-4-hydroxylase: EAT1b_2009.
  L-Histidinol => L-Histidine. L-Histidinol + 2 NAD+ + H2O <=> L-Histidine + 2 NADH + 2 H+ (R01158, EC 1.1.1.23). Catalysed by histidinol dehydrogenase: EAT1b_0083.
  L-Leucine <=> 4-Methyl-2-oxopentanoate. L-Leucine + 2-Oxoglutarate <=> 4-Methyl-2-oxopentanoate + L-Glutamate (R01090, EC 2.6.1.42). Catalysed by branched-chain amino acid aminotransferase: EAT1b_2265.

Modules complete in this genome
  Cysteine biosynthesis, serine => cysteine (M00021)
  Shikimate pathway, phosphoenolpyruvate + erythrose-4P => chorismate (M00022)
  Tryptophan biosynthesis, chorismate => tryptophan (M00023)
  Histidine biosynthesis, PRPP => histidine (M00026)
  Ornithine biosynthesis, glutamate => ornithine (M00028)
  Citrate cycle, first carbon oxidation, oxaloacetate => 2-oxoglutarate (M00010)
  Glycolysis, core module involving three-carbon compounds (M00002)
  PRPP biosynthesis, ribose-5P => PRPP (M00005)
  Pentose phosphate pathway, non-oxidative phase, fructose-6P => ribose-5P (M00007)
  Cysteine biosynthesis, methionine => cysteine (M00609)
  Arginine biosynthesis, ornithine => arginine (M00844)
